32021.6 (emmamglass/PATHGENN): Nicotinate and nicotinamide metabolism
Organism: Campylobacter jejuni subsp. doylei
10 reactions and 11 genes.
The model file names no subsystems; reactions are grouped by the subsystem or pathway that their identifiers have in BiGG, VMH, KEGG or MetaCyc, so a group may be only a fragment of its pathway.
Gene identifiers with a prefix, such as ccv:CCV52592_1250, appear to be sequence matches in KEGG and can belong to other species.

- Nicotinamide ribonucleotide + ATP ⇌ NAD + PPi in the cytosol. Atp:Nicotinamide-Nucleotide Adenylyltransferase, Nucleus (EC 2.7.7.1, 2.7.7.18), encoded by ccv:CCV52592_1250 or cjm:CJM1_1361.
- H2O + Nicotinamide ribonucleotide ⇌ N-Ribosylnicotinamide + Phosphate in the cytosol. Nicotinamide ribonucleotide phosphohydrolase (EC 3.1.3.5), encoded by cjd:JJD26997_1670 or tnr:Thena_1171.
- ATP + NAD ⇌ NADP + ADP + H+ in the cytosol. Rxnbwi-19.X (EC 2.7.1.23), encoded by cjd:JJD26997_1358.
- Iminoaspartate + Glycerone-phosphate → Quinolinate + 2 H2O + Phosphate + H+ in the cytosol. Quinolinate Synthase (EC 2.5.1.72), encoded by saga:M5M_19155.
- H2O + Nicotinamide ribonucleotide ⇌ NH3 + Nicotinate ribonucleotide in the cytosol. Nicotinamide-D-ribonucleotide amidohydrolase (EC 3.5.1.42), encoded by cjd:JJD26997_0661.
- Nicotinate ribonucleotide + ATP → Deamido-NAD + PPi in the cytosol. Atp:Nicotinamide-Nucleotide Adenylyltransferase, Nucleus (EC 2.7.7.1, 2.7.7.18), encoded by ccv:CCV52592_1250 or cjm:CJM1_1361.
- ATP + NH3 + Deamido-NAD → NAD + PPi + AMP + 2 H+ in the cytosol. Nad(+) Synthetase (EC 6.3.1.5, 6.3.5.1), encoded by cjd:JJD26997_1200.
- PPi + Nicotinate ribonucleotide ⇌ Niacin + PRPP in the cytosol. Nicotinate Phosphoribosyltransferase (EC 2.4.2.11), encoded by aaxa:NCTC10138_01451 or cjd:JJD26997_0227.
- Nicotinamide + H2O ⇌ NH3 + Niacin in the cytosol. Nicotinamidase (EC 3.5.1.19, 3.5.1.4), encoded by cpel:CPEL_0209.
- H2O + Nicotinate ribonucleotide → Nicotinate D-ribonucleoside + Phosphate in the cytosol. Nicotinate D-ribonucleotide phosphohydrolase (EC 3.1.3.5), encoded by cjd:JJD26997_1670 or tnr:Thena_1171.

Genes: ccv:CCV52592_1250, cjm:CJM1_1361, aaxa:NCTC10138_01451, cjd:JJD26997_0227, cjd:JJD26997_1670, tnr:Thena_1171, cjd:JJD26997_1200, cjd:JJD26997_1358, saga:M5M_19155, cjd:JJD26997_0661, cpel:CPEL_0209